One subsystem of biomass (sysbiolux/ISB705MetabolicNetworkModeling), a genome-scale metabolic model of Homo sapiens: 9 reactions and 10 genes.

1. ATP:Pantothenate 4-Phosphotransferase, EC 2.7.1.33
   ATP + Palmityl-CoA → Hydrogen Ion + ADP + Pantetheine 4'-phosphate  (cytosol)
   Genes: PANK3 or PANK2 or PANK1 or PANK4
   MetaNetX MNXR5843

2. Dephospho Coenzyme A Nucleotidohydrolase, EC 3.6.1.9
   H2O + Dephospho-CoA ⇌ 2 Hydrogen Ion + AMP + Pantetheine 4'-phosphate  (cytosol)
   Genes: ENPP3 or ENPP1

3. Phosphopantothenoylcysteine Decarboxylase, EC 4.1.1.36
   Hydrogen Ion + 4-Phosphopantothenoylcysteine → CO2 + Pantetheine 4'-phosphate  (cytosol)
   Genes: PPCDC
   KEGG R03269; MetaNetX MNXR103098

4. ATP:Pantothenate 4-Phosphotransferase, EC 2.7.1.33, 2.7.1.34
   ATP + Palmityl-CoA → Hydrogen Ion + ADP + Pantetheine 4'-phosphate  (mitochondrion)
   Genes: PANK3 or PANK2 or PANK1 or PANK4
   KEGG R02971; MetaNetX MNXR95885

5. ATP:Pantetheine-4-Phosphate Adenylyltransferase, EC 2.7.7.3
   Hydrogen Ion + ATP + Pantetheine 4'-phosphate → Pyrophosphate + Dephospho-CoA  (mitochondrion)
   Genes: COASY

6. ATP:Dephospho Coenzyme A 3-Phosphotransferase, EC 2.7.1.24
   ATP + Dephospho-CoA → Hydrogen Ion + CoA + ADP  (mitochondrion)
   Genes: COASY

7. 3-Hydroxyisobutyryl Coenzyme A Hydrolase, EC 3.1.2.4
   H2O + 3-Hydroxypropionyl-CoA → Hydrogen Ion + CoA + Hydroxypropionic acid  (mitochondrion)
   Genes: HIBCH
   KEGG R03158; MetaNetX MNXR94900

8. Pantothenate Kinase, EC 2.7.1.33
   ATP + Pantothenic acid → Hydrogen Ion + ADP + D-4'-Phosphopantothenate  (cytosol)
   Genes: PANK3 or PANK2 or PANK1 or PANK1 or PANK2 or PANK1 or PANK2 or PANK2 or PANK4
   KEGG R03018; MetaNetX MNXR103050

9. Phosphopantothenate-Cysteine Ligase, EC 6.3.2.-, 6.3.2.5
   ATP + L-Cysteine + D-4'-Phosphopantothenate → Hydrogen Ion + Pyrophosphate + AMP + 4-Phosphopantothenoylcysteine  (cytosol)
   Genes: PPCS
   KEGG R04230; MetaNetX MNXR103120

Genes: COASY, PANK3, PANK2, PANK1, PANK4, ENPP3, ENPP1, HIBCH, PPCDC, PPCS

Subsystem: CoA synthesis